Metabolic pathways - Acidothermus cellulolyticus (part 5 of 6)
KEGG pathway ace01100
Organism: Acidothermus cellulolyticus (Prokaryotes > Bacteria > Actinomycetota > Acidothermus)
The steps and any description are KEGG's general ones. This genome's genes are matched to them by orthology.

Further reactions
* Malonyl-[acyl-carrier protein] + Hexadecanoyl-[acp] <=> 3-Oxostearoyl-[acp]. Hexadecanoyl-[acp] + Malonyl-[acyl-carrier protein] <=> 3-Oxostearoyl-[acp] + Acyl-carrier protein + CO2 (R07762, EC 2.3.1.179). Catalysed by 3-oxoacyl-[acyl-carrier-protein] synthase II: Acel_0875, Acel_1199.
* 3-Oxostearoyl-[acp] <=> (3R)-3-Hydroxyoctadecanoyl-[acyl-carrier protein]. 3-Oxostearoyl-[acp] + NADPH + H+ <=> (3R)-3-Hydroxyoctadecanoyl-[acyl-carrier protein] + NADP+ (R07763, EC 1.1.1.100). Catalysed by 3-oxoacyl-[acyl-carrier protein] reductase: Acel_1151.
* Retinol <=> Retinal. Retinol + NAD+ <=> Retinal + NADH + H+ (R02124, EC 1.1.1.1). Catalysed by alcohol dehydrogenase, propanol-preferring: Acel_0138.
* CoA <=> Acyl-carrier protein. CoA + Apo-[acyl-carrier protein] <=> Adenosine 3',5'-bisphosphate + Acyl-carrier protein (R01625, EC 2.7.8.-). Catalysed by 4'-phosphopantetheinyl transferase: Acel_1943.
* Acetoacetyl-CoA <=> Acetoacetate. ATP + Acetoacetate + CoA <=> AMP + Diphosphate + Acetoacetyl-CoA (R01357, EC 6.2.1.16). Catalysed by acetoacetyl-CoA synthetase: Acel_1714.
* Acetoacetyl-CoA <=> (S)-3-Hydroxybutanoyl-CoA. (S)-3-Hydroxybutanoyl-CoA + NADP+ <=> Acetoacetyl-CoA + NADPH + H+ (R01976, EC 1.1.1.157). Catalysed by 3-hydroxybutyryl-CoA dehydrogenase: Acel_0147, Acel_0658.
* 3-Oxopropanoate <=> beta-Alanine. beta-Alanine + 2-Oxoglutarate <=> 3-Oxopropanoate + L-Glutamate (R00908, EC 2.6.1.19). Catalysed by 4-aminobutyrate aminotransferase / (S)-3-amino-2-methylpropionate transaminase / 5-aminovalerate transaminase: Acel_1093.
* Propanoyl-CoA <=> Enzyme N6-(S-propyldihydrolipoyl)lysine. Propanoyl-CoA + Enzyme N6-(dihydrolipoyl)lysine <=> CoA + Enzyme N6-(S-propyldihydrolipoyl)lysine (R10998, EC 2.3.1.168). Catalysed by 2-oxoisovalerate dehydrogenase E2 component (dihydrolipoyl transacylase): Acel_0031.
* 2,5-Dichloro-4-oxohex-2-enedioate <=> 2,5-Dichloro-carboxymethylenebut-2-en-4-olide. 2,5-Dichloro-carboxymethylenebut-2-en-4-olide + H2O <=> 2,5-Dichloro-4-oxohex-2-enedioate (R06835, EC 3.1.1.45). Catalysed by carboxymethylenebutenolidase: Acel_1423, Acel_1445.
* L-Glutamate <=> L-Glutamine. L-Glutamine + H2O <=> L-Glutamate + Ammonia (R00256, EC 3.5.1.2, 6.3.5.5). Catalysed by carbamoyl-phosphate synthase large subunit: Acel_0637, Acel_1298; carbamoyl-phosphate synthase small subunit: Acel_1299; phosphoribosylformylglycinamidine synthase subunit PurQ / glutaminase: Acel_2075.
* L-Glutamate <=> D-Glutamate (R00260, EC 5.1.1.3). Catalysed by glutamate racemase: Acel_1686.
* 2-Oxoglutarate <=> L-Glutamate. 2 L-Glutamate + NADP+ <=> L-Glutamine + 2-Oxoglutarate + NADPH + H+ (R00114, EC 1.4.1.13). Catalysed by glutamate synthase (NADPH) large chain: Acel_1078; glutamate synthase (NADPH) small chain: Acel_1079.
* L-Glutamate <=> (S)-1-Pyrroline-5-carboxylate. (S)-1-Pyrroline-5-carboxylate + NAD+ + 2 H2O <=> L-Glutamate + NADH + H+ (R00707, EC 1.2.1.88). Catalysed by 1-pyrroline-5-carboxylate dehydrogenase: Acel_1750.
* 2-Oxoglutarate <=> L-Glutamate. L-Glutamate + NAD+ + H2O <=> 2-Oxoglutarate + Ammonia + NADH + H+ (R00243, EC 1.4.1.2). Catalysed by glutamate dehydrogenase: Acel_1749.
* (4R)-4-Hydroxy-2-oxoglutarate <=> L-erythro-4-Hydroxyglutamate. L-erythro-4-Hydroxyglutamate + 2-Oxoglutarate <=> (4R)-4-Hydroxy-2-oxoglutarate + L-Glutamate (R05052, EC 2.6.1.1). Catalysed by aspartate aminotransferase: Acel_0292.
* L-erythro-4-Hydroxyglutamate <=> L-1-Pyrroline-3-hydroxy-5-carboxylate. L-1-Pyrroline-3-hydroxy-5-carboxylate + NAD+ + 2 H2O <=> L-erythro-4-Hydroxyglutamate + NADH + H+ (R04444, EC 1.2.1.88). Catalysed by 1-pyrroline-5-carboxylate dehydrogenase: Acel_1750.
* L-erythro-4-Hydroxyglutamate <=> L-1-Pyrroline-3-hydroxy-5-carboxylate. L-1-Pyrroline-3-hydroxy-5-carboxylate + NADP+ + 2 H2O <=> L-erythro-4-Hydroxyglutamate + NADPH + H+ (R04445, EC 1.2.1.88). Catalysed by 1-pyrroline-5-carboxylate dehydrogenase: Acel_1750.
* L-erythro-4-Hydroxyglutamate <=> L-4-Hydroxyglutamate semialdehyde. L-erythro-4-Hydroxyglutamate + NADH + H+ <=> L-4-Hydroxyglutamate semialdehyde + NAD+ + H2O (R05051, EC 1.2.1.88). Catalysed by 1-pyrroline-5-carboxylate dehydrogenase: Acel_1750.
* Glycine <=> L-Threonine. L-Threonine <=> Glycine + Acetaldehyde (R00751, EC 4.1.2.48). Catalysed by threonine aldolase: Acel_0686.
* alpha-Aminopropiononitrile <=> Alanine. alpha-Aminopropiononitrile + 2 H2O <=> Alanine + Ammonia (R03542, EC 3.5.5.1). Catalysed by nitrilase: Acel_0883.
* gamma-Amino-gamma-cyanobutanoate <=> Glutamate. gamma-Amino-gamma-cyanobutanoate + 2 H2O <=> Glutamate + Ammonia (R01887, EC 3.5.5.1). Catalysed by nitrilase: Acel_0883.
* Acetate <=> Acetyl adenylate. ATP + Acetate <=> Diphosphate + Acetyl adenylate (R00316, EC 6.2.1.1). Catalysed by acetyl-CoA synthetase: Acel_1068, Acel_1984.
* Acetyl adenylate <=> Acetyl-CoA. Acetyl adenylate + CoA <=> AMP + Acetyl-CoA (R00236, EC 6.2.1.1). Catalysed by acetyl-CoA synthetase: Acel_1068, Acel_1984.
* Acetyl phosphate <=> Acetate. Acetyl phosphate + H2O <=> Acetate + Orthophosphate (R00317, EC 3.6.1.7). Catalysed by acylphosphatase: Acel_1572.
* Pyruvate <=> L-Cysteine. L-Cysteine + H2O <=> Hydrogen sulfide + Pyruvate + Ammonia (R00782, EC 4.4.1.1). Catalysed by cystathionine gamma-lyase: Acel_1425.
* L-Cystine <=> Thiocysteine. L-Cystine + H2O <=> Pyruvate + Ammonia + Thiocysteine (R02408, EC 4.4.1.1). Catalysed by cystathionine gamma-lyase: Acel_1425.
* L-Cysteate <=> 3-Sulfopyruvate. L-Cysteate + 2-Oxoglutarate <=> 3-Sulfopyruvate + L-Glutamate (R02433, EC 2.6.1.1). Catalysed by aspartate aminotransferase: Acel_0292.
* D-Alanine <=> D-Alanyl-D-alanine. ATP + 2 D-Alanine <=> ADP + Orthophosphate + D-Alanyl-D-alanine (R01150, EC 6.3.2.4). Catalysed by D-alanine-D-alanine ligase: Acel_1586, Acel_2153.
* Pyruvate <=> Mercaptopyruvate. Mercaptopyruvate + Thioredoxin <=> Hydrogen sulfide + Pyruvate + Thioredoxin disulfide (R03105, EC 2.8.1.2). Catalysed by thiosulfate/3-mercaptopyruvate sulfurtransferase: Acel_0059, Acel_1417.
* 3-Sulfinylpyruvate <=> 3-Sulfino-L-alanine. 3-Sulfino-L-alanine + 2-Oxoglutarate <=> 3-Sulfinylpyruvate + L-Glutamate (R02619, EC 2.6.1.1). Catalysed by aspartate aminotransferase: Acel_0292.
* L-Cysteine + [Enzyme]-cysteine <=> [Enzyme]-S-sulfanylcysteine. [Enzyme]-cysteine + L-Cysteine <=> [Enzyme]-S-sulfanylcysteine + L-Alanine (R07460, EC 2.8.1.7). Catalysed by cysteine desulfurase: Acel_0688.
* Mercaptopyruvate <=> L-Cysteine. L-Cysteine + 2-Oxoglutarate <=> Mercaptopyruvate + Glutamate (R00896, EC 2.6.1.1). Catalysed by aspartate aminotransferase: Acel_0292.
* Phosphoenolpyruvate <=> Pyruvate. Nucleoside triphosphate + Pyruvate <=> NDP + Phosphoenolpyruvate (R02320, EC 2.7.1.40). Catalysed by pyruvate kinase: Acel_1080.
* Phosphoenolpyruvate <=> Enolpyruvoyl-2-diphospho-5'-guanosine. Phosphoenolpyruvate + GTP <=> Enolpyruvoyl-2-diphospho-5'-guanosine + Diphosphate (R12646, EC 2.7.7.105). Catalysed by 2-phospho-L-lactate/phosphoenolpyruvate guanylyltransferase: Acel_1961.
* Enolpyruvoyl-2-diphospho-5'-guanosine <=> Dehydro coenzyme F420-0. Enolpyruvoyl-2-diphospho-5'-guanosine + 7,8-Didemethyl-8-hydroxy-5-deazariboflavin <=> GMP + Dehydro coenzyme F420-0 (R12648, EC 2.7.8.28). Catalysed by LPPG:FO 2-phospho-L-lactate transferase: Acel_0455.
* Dehydro coenzyme F420-0 <=> Coenzyme F420-0. Coenzyme F420-0 + FMN <=> Dehydro coenzyme F420-0 + Reduced FMN (R12720, EC 1.3.8.17). Catalysed by dehydro coenzyme F420 reductase / coenzyme F420-0:L-glutamate ligase / coenzyme F420-1:gamma-L-glutamate ligase: Acel_1962.
* Oxaloacetate <=> L-Aspartate. L-Aspartate + H2O + Oxygen <=> Oxaloacetate + Ammonia + Hydrogen peroxide (R00357, EC 1.4.3.16). Catalysed by L-aspartate oxidase: Acel_0213.
* 2-Oxoglutarate <=> Succinyl-CoA. 2-Oxoglutarate + CoA + NAD+ <=> Succinyl-CoA + CO2 + NADH + H+ (R08549, EC 1.2.1.105). Catalysed by dihydrolipoyl dehydrogenase: Acel_0936; multifunctional 2-oxoglutarate metabolism enzyme: Acel_0586.
* D-Glutamate <=> D-Glutamine. D-Glutamine + H2O <=> D-Glutamate + Ammonia (R01579, EC 3.5.1.2). Catalysed by phosphoribosylformylglycinamidine synthase subunit PurQ / glutaminase: Acel_2075.
* 2-Methylpropanoyl-CoA <=> 2-Methylprop-2-enoyl-CoA. 2-Methylpropanoyl-CoA + Acceptor <=> 2-Methylprop-2-enoyl-CoA + Reduced acceptor (R02661, EC 1.3.8.5). Catalysed by short-chain 2-methylacyl-CoA dehydrogenase: Acel_0405.
* (S)-Methylmalonate semialdehyde <=> Propanoyl-CoA. (S)-Methylmalonate semialdehyde + CoA + NAD+ <=> Propanoyl-CoA + CO2 + NADH + H+ (R00935, EC 1.2.1.27). Catalysed by malonate-semialdehyde dehydrogenase (acetylating) / methylmalonate-semialdehyde dehydrogenase: Acel_1799.
* (S)-Methylmalonate semialdehyde <=> L-3-Aminoisobutanoate. L-3-Aminoisobutanoate + 2-Oxoglutarate <=> (S)-Methylmalonate semialdehyde + L-Glutamate (R04188, EC 2.6.1.22). Catalysed by 4-aminobutyrate aminotransferase / (S)-3-amino-2-methylpropionate transaminase / 5-aminovalerate transaminase: Acel_1093.
* 2-Methylpropanoyl-CoA <=> [Dihydrolipoyllysine-residue (2-methylpropanoyl)transferase] S-(2-methylpropanoyl)dihydrolipoyllysine. 2-Methylpropanoyl-CoA + Enzyme N6-(dihydrolipoyl)lysine <=> CoA + [Dihydrolipoyllysine-residue (2-methylpropanoyl)transferase] S-(2-methylpropanoyl)dihydrolipoyllysine (R02662, EC 2.3.1.168). Catalysed by 2-oxoisovalerate dehydrogenase E2 component (dihydrolipoyl transacylase): Acel_0031.
* 2-Phenylacetamide <=> Phenylacetic acid. 2-Phenylacetamide + H2O <=> Phenylacetic acid + Ammonia (R02540, EC 3.5.1.4). Catalysed by amidase: Acel_1602.
* Mandelonitrile <=> Prunasin. Prunasin + H2O <=> Mandelonitrile + D-Glucose (R02558, EC 3.2.1.21). Catalysed by beta-glucosidase: Acel_1659; beta-glucosidase: Acel_0133.
* Prunasin <=> Amygdalin. Prunasin + D-Glucose <=> Amygdalin + H2O (R02985, EC 3.2.1.21). Catalysed by beta-glucosidase: Acel_1659; beta-glucosidase: Acel_0133.
* Quercetin <=> Isoquercitrin. Isoquercitrin + H2O <=> Quercetin + beta-D-Glucose (R13065, EC 3.2.1.21). Catalysed by beta-glucosidase: Acel_1659; beta-glucosidase: Acel_0133.
* Itaconate <=> Itaconyl-CoA. ATP + Itaconate + CoA <=> ADP + Orthophosphate + Itaconyl-CoA (R02404, EC 6.2.1.5). Catalysed by succinyl-CoA synthetase alpha subunit: Acel_0381; succinyl-CoA synthetase beta subunit: Acel_0380.
* Glycerone phosphate <=> Methylglyoxal. Glycerone phosphate <=> Methylglyoxal + Orthophosphate (R01016, EC 4.2.3.3). Catalysed by methylglyoxal synthase: Acel_1628.
* 2-Deoxy-5-keto-D-gluconic acid 6-phosphate <=> 2-Deoxy-5-keto-D-gluconic acid. 2-Deoxy-5-keto-D-gluconic acid + ATP <=> 2-Deoxy-5-keto-D-gluconic acid 6-phosphate + ADP (R05661, EC 2.7.1.92). Catalysed by 5-dehydro-2-deoxygluconokinase: Acel_1803.
* D-Fructose 6-phosphate <=> D-Fructose 1,6-bisphosphate. Diphosphate + D-Fructose 6-phosphate <=> Orthophosphate + D-Fructose 1,6-bisphosphate (R00764, EC 2.7.1.90). Catalysed by ATP-dependent phosphofructokinase / diphosphate-dependent phosphofructokinase: Acel_0983.
* D-Ribulose 5-phosphate <=> D-Ribulose. ATP + D-Ribulose <=> ADP + D-Ribulose 5-phosphate (R01526, EC 2.7.1.16). Catalysed by L-ribulokinase: Acel_0871.
* GTP <=> Guanosine 3'-diphosphate 5'-triphosphate. ATP + GTP <=> AMP + Guanosine 3'-diphosphate 5'-triphosphate (R00429, EC 2.7.6.5). Catalysed by GTP diphosphokinase / guanosine-3',5'-bis(diphosphate) 3'-diphosphatase: Acel_1338.
* Guanosine 3'-diphosphate 5'-triphosphate <=> Guanosine 3',5'-bis(diphosphate). Guanosine 3'-diphosphate 5'-triphosphate + H2O <=> Guanosine 3',5'-bis(diphosphate) + Orthophosphate (R03409, EC 3.6.1.11, 3.6.1.40). Catalysed by exopolyphosphatase / guanosine-5'-triphosphate,3'-diphosphate pyrophosphatase: Acel_1906.
* Guanosine 3',5'-bis(diphosphate) <=> GDP. Guanosine 3',5'-bis(diphosphate) + H2O <=> GDP + Diphosphate (R00336, EC 3.1.7.2). Catalysed by GTP diphosphokinase / guanosine-3',5'-bis(diphosphate) 3'-diphosphatase: Acel_1338.
* GDP <=> GTP. GTP + Pyruvate <=> GDP + Phosphoenolpyruvate (R00430, EC 2.7.1.40). Catalysed by pyruvate kinase: Acel_1080.
* Guanine <=> GMP. GMP + Diphosphate <=> Guanine + 5-Phospho-alpha-D-ribose 1-diphosphate (R01229, EC 2.4.2.8). Catalysed by hypoxanthine phosphoribosyltransferase: Acel_0203.
* Xanthine <=> Xanthosine 5'-phosphate. Xanthosine 5'-phosphate + Diphosphate <=> Xanthine + 5-Phospho-alpha-D-ribose 1-diphosphate (R02142, EC 2.4.2.8). Catalysed by hypoxanthine phosphoribosyltransferase: Acel_0203.
* dGTP <=> dGMP. dGTP + H2O <=> dGMP + Diphosphate (R01855, EC 3.6.1.-). Catalysed by XTP/dITP diphosphohydrolase: Acel_1683.
* dGTP <=> Deoxyguanosine. dGTP + H2O <=> Deoxyguanosine + Triphosphate (R01856, EC 3.1.5.1). Catalysed by dGTPase: Acel_0802.
* Tetrahydrofolate <=> 10-Formyltetrahydrofolate. 10-Formyltetrahydrofolate + H2O <=> Formate + Tetrahydrofolate (R00944, EC 3.5.1.10). Catalysed by formyltetrahydrofolate deformylase: Acel_0154.
* Folinic acid <=> 5,10-Methenyltetrahydrofolate. ATP + Folinic acid + H+ <=> ADP + Orthophosphate + 5,10-Methenyltetrahydrofolate (R02301, EC 6.3.3.2). Catalysed by 5-formyltetrahydrofolate cyclo-ligase: Acel_0164.
* Tetrahydrofolate <=> 10-Formyltetrahydrofolate. L-Methionyl-tRNA + 10-Formyltetrahydrofolate <=> Tetrahydrofolate + N-Formylmethionyl-tRNA (R03940, EC 2.1.2.9). Catalysed by methionyl-tRNA formyltransferase: Acel_1278.
* Tetrahydrofolate <=> 5,10-Methenyltetrahydrofolate. 5'-Phosphoribosylglycinamide + 5,10-Methenyltetrahydrofolate + H2O <=> 5'-Phosphoribosyl-N-formylglycinamide + Tetrahydrofolate (R04326, EC 2.1.2.2). Catalysed by phosphoribosylglycinamide formyltransferase 1: Acel_0383.
* Thiosulfate <=> Sulfite. Thiosulfate + Cyanide ion <=> Sulfite + Thiocyanate (R01931, EC 2.8.1.1). Catalysed by thiosulfate/3-mercaptopyruvate sulfurtransferase: Acel_0059, Acel_1417.
* Adenylyl sulfate <=> P1,P4-Bis(5'-adenosyl)tetraphosphate. Adenylyl sulfate + ATP <=> Sulfate + P1,P4-Bis(5'-adenosyl)tetraphosphate (R01618, EC 2.7.7.53). Catalysed by ATP adenylyltransferase: Acel_1357.
* AMP <=> Adenosine. ATP + Adenosine <=> ADP + AMP (R00185, EC 2.7.1.20). Catalysed by adenosine kinase: Acel_0955.
* Adenosine <=> Adenine. Adenosine + Orthophosphate <=> Adenine + alpha-D-Ribose 1-phosphate (R01561, EC 2.4.2.1). Catalysed by purine-nucleoside/S-methyl-5'-thioadenosine phosphorylase / adenosine deaminase: Acel_1013.
* AMP <=> Adenine. AMP + Diphosphate <=> Adenine + 5-Phospho-alpha-D-ribose 1-diphosphate (R00190, EC 2.4.2.7). Catalysed by adenine phosphoribosyltransferase: Acel_1339.
* P1,P4-Bis(5'-adenosyl)tetraphosphate <=> ADP. ADP + ATP <=> Orthophosphate + P1,P4-Bis(5'-adenosyl)tetraphosphate (R00126, EC 2.7.7.53). Catalysed by ATP adenylyltransferase: Acel_1357.
* dATP <=> dADP. dATP + Pyruvate <=> dADP + Phosphoenolpyruvate (R01138, EC 2.7.1.40). Catalysed by pyruvate kinase: Acel_1080.
* dADP <=> dAMP. ATP + dAMP <=> ADP + dADP (R01547, EC 2.7.4.3). Catalysed by adenylate kinase: Acel_0327.
* Cob(I)yrinate a,c diamide <=> Adenosyl cobyrinate a,c diamide. Cob(I)yrinate a,c diamide + ATP <=> Adenosyl cobyrinate a,c diamide + Triphosphate (R05220, EC 2.5.1.17). Catalysed by cob(I)alamin adenosyltransferase: Acel_0656.
* 1-(5'-Phosphoribosyl)-5-amino-4-imidazolecarboxamide <=> 5-Amino-4-imidazolecarboxyamide. 1-(5'-Phosphoribosyl)-5-amino-4-imidazolecarboxamide + Diphosphate <=> 5-Amino-4-imidazolecarboxyamide + 5-Phospho-alpha-D-ribose 1-diphosphate (R04378, EC 2.4.2.7). Catalysed by adenine phosphoribosyltransferase: Acel_1339.
* IMP <=> Hypoxanthine. IMP + Diphosphate <=> Hypoxanthine + 5-Phospho-alpha-D-ribose 1-diphosphate (R01132, EC 2.4.2.8). Catalysed by hypoxanthine phosphoribosyltransferase: Acel_0203.
* Dimethylallyl diphosphate <=> tRNA containing 6-isopentenyladenosine. Dimethylallyl diphosphate + tRNA adenine <=> Diphosphate + tRNA containing 6-isopentenyladenosine (R01122, EC 2.5.1.75). Catalysed by tRNA dimethylallyltransferase: Acel_1484.
* 3-Methyl-2-oxobutanoic acid <=> [Dihydrolipoyllysine-residue (2-methylpropanoyl)transferase] S-(2-methylpropanoyl)dihydrolipoyllysine. 3-Methyl-2-oxobutanoic acid + Enzyme N6-(lipoyl)lysine <=> [Dihydrolipoyllysine-residue (2-methylpropanoyl)transferase] S-(2-methylpropanoyl)dihydrolipoyllysine + CO2 (R01701, EC 1.2.4.4). Catalysed by 2-oxoisovalerate dehydrogenase E1 component subunit alpha: Acel_0033; 2-oxoisovalerate dehydrogenase E1 component subunit beta: Acel_0032.
* 2-Oxobutanoate <=> Propanoyl-CoA. 2 Oxidized ferredoxin + 2-Oxobutanoate + CoA <=> 2 Reduced ferredoxin + Propanoyl-CoA + CO2 + 2 H+ (R01199, EC 1.2.7.1). Catalysed by pyruvate ferredoxin oxidoreductase alpha subunit: Acel_0701; pyruvate ferredoxin oxidoreductase beta subunit: Acel_0702; pyruvate ferredoxin oxidoreductase gamma subunit: Acel_0700.
* 2-Oxobutanoate <=> 2-(alpha-Hydroxypropyl)thiamine diphosphate. 2-Oxobutanoate + Thiamin diphosphate <=> 2-(alpha-Hydroxypropyl)thiamine diphosphate + CO2 (R10996, EC 1.2.4.4). Catalysed by 2-oxoisovalerate dehydrogenase E1 component subunit alpha: Acel_0033; 2-oxoisovalerate dehydrogenase E1 component subunit beta: Acel_0032.
* 2-(alpha-Hydroxypropyl)thiamine diphosphate <=> Enzyme N6-(S-propyldihydrolipoyl)lysine. 2-(alpha-Hydroxypropyl)thiamine diphosphate + Enzyme N6-(lipoyl)lysine <=> Enzyme N6-(S-propyldihydrolipoyl)lysine + Thiamin diphosphate (R10997, EC 1.2.4.4). Catalysed by 2-oxoisovalerate dehydrogenase E1 component subunit alpha: Acel_0033; 2-oxoisovalerate dehydrogenase E1 component subunit beta: Acel_0032.
* (S)-3-Methyl-2-oxopentanoic acid <=> [Dihydrolipoyllysine-residue (2-methylpropanoyl)transferase] S-(2-methylbutanoyl)dihydrolipoyllysine. (S)-3-Methyl-2-oxopentanoic acid + Enzyme N6-(lipoyl)lysine <=> [Dihydrolipoyllysine-residue (2-methylpropanoyl)transferase] S-(2-methylbutanoyl)dihydrolipoyllysine + CO2 (R04225, EC 1.2.4.4). Catalysed by 2-oxoisovalerate dehydrogenase E1 component subunit alpha: Acel_0033; 2-oxoisovalerate dehydrogenase E1 component subunit beta: Acel_0032.
* (S)-2-Methylbutanoyl-CoA <=> [Dihydrolipoyllysine-residue (2-methylpropanoyl)transferase] S-(2-methylbutanoyl)dihydrolipoyllysine. (S)-2-Methylbutanoyl-CoA + Enzyme N6-(dihydrolipoyl)lysine <=> CoA + [Dihydrolipoyllysine-residue (2-methylpropanoyl)transferase] S-(2-methylbutanoyl)dihydrolipoyllysine (R03174, EC 2.3.1.168). Catalysed by 2-oxoisovalerate dehydrogenase E2 component (dihydrolipoyl transacylase): Acel_0031.
* alpha-D-Glucose <=> D-Fructose (R00878, EC 5.3.1.5). Catalysed by xylose isomerase: Acel_2064.
* D-Fructose <=> D-Fructose 6-phosphate. ATP + D-Fructose <=> ADP + D-Fructose 6-phosphate (R00760, EC 2.7.1.4). Catalysed by fructokinase: Acel_2120.
* D-Fructose 1-phosphate <=> Glycerone phosphate. D-Fructose 1-phosphate <=> Glycerone phosphate + D-Glyceraldehyde (R02568, EC 4.1.2.13). Catalysed by fructose-bisphosphate aldolase, class II: Acel_2125; fructose-bisphosphate aldolase, class I: Acel_0721.
* alpha-D-Glucose <=> beta-D-Glucose (R01602, EC 5.1.3.3). Catalysed by aldose 1-epimerase: Acel_1611, Acel_1674.
* beta-D-Glucose <=> beta-D-Glucose 6-phosphate. ATP + beta-D-Glucose <=> ADP + beta-D-Glucose 6-phosphate (R01600, EC 2.7.1.2). Catalysed by glucokinase: Acel_0573, Acel_0979, Acel_1377.
* CDP <=> CMP. ATP + CMP <=> ADP + CDP (R00512, EC 2.7.4.25). Catalysed by CMP/dCMP kinase: Acel_1234.
* dCTP <=> dUTP. dCTP + H2O <=> dUTP + Ammonia (R02325, EC 3.5.4.13). Catalysed by dCTP deaminase: Acel_2112.
* dUDP <=> dUMP. ATP + dUMP <=> ADP + dUDP (R02098, EC 2.7.4.9). Catalysed by dTMP kinase: Acel_1971.
* L-Serine <=> Dehydroalanine. L-Serine <=> Dehydroalanine + H2O (R00590, EC 4.3.1.17). Catalysed by L-serine dehydratase: Acel_1846.
* L-Serine <=> 5,10-Methylenetetrahydromethanopterin. L-Serine + 5,6,7,8-Tetrahydromethanopterin <=> 5,10-Methylenetetrahydromethanopterin + Glycine + H2O (R09099, EC 2.1.2.1). Catalysed by glycine hydroxymethyltransferase: Acel_1537.
* D-Glycerate <=> 2-Hydroxy-3-oxopropanoate. D-Glycerate + NAD+ <=> 2-Hydroxy-3-oxopropanoate + NADH + H+ (R01745, EC 1.1.1.60). Catalysed by 2-hydroxy-3-oxopropionate reductase: Acel_1045.
* D-Glycerate <=> 2-Hydroxy-3-oxopropanoate. D-Glycerate + NADP+ <=> 2-Hydroxy-3-oxopropanoate + NADPH + H+ (R01747, EC 1.1.1.60). Catalysed by 2-hydroxy-3-oxopropionate reductase: Acel_1045.
* Chitin <=> N-Acetyl-D-glucosamine. Chitin + H2O <=> N-Acetyl-D-glucosamine + Chitin (R01206, EC 3.2.1.14). Catalysed by chitinase: Acel_0603, Acel_1460.
* Chitin <=> Chitobiose. Chitin + H2O <=> Chitobiose + Chitin (R02334, EC 3.2.1.14). Catalysed by chitinase: Acel_0603, Acel_1460.
* Chitobiose <=> N-Acetyl-D-glucosamine. Chitobiose + H2O <=> 2 N-Acetyl-D-glucosamine (R00022, EC 3.2.1.52). Catalysed by beta-N-acetylhexosaminidase: Acel_0128; hexosaminidase: Acel_0072.
* Uroporphyrinogen I <=> Coproporphyrinogen I. Uroporphyrinogen I <=> Coproporphyrinogen I + 4 CO2 (R04972, EC 4.1.1.37). Catalysed by uroporphyrinogen decarboxylase: Acel_1382.
* Protoporphyrin <=> Magnesium protoporphyrin. ATP + Protoporphyrin + Magnesium cation + H2O <=> ADP + Orthophosphate + Magnesium protoporphyrin + 2 H+ (R03877, EC 6.6.1.1). Catalysed by magnesium chelatase subunit I: Acel_1892.
* Heme <=> Heme O. Heme + H2O + trans,trans-Farnesyl diphosphate <=> Heme O + Diphosphate (R07411, EC 2.5.1.141). Catalysed by heme o synthase: Acel_1128.
* Heme O <=> Heme A. Heme O + H2O + 2 Acceptor <=> Heme A + 2 Reduced acceptor (R07412, EC 1.17.99.9). Catalysed by heme a synthase: Acel_1133.
* Hydroxyproline <=> L-1-Pyrroline-3-hydroxy-5-carboxylate. Hydroxyproline + NAD+ <=> L-1-Pyrroline-3-hydroxy-5-carboxylate + NADH + H+ (R03291, EC 1.5.1.2). Catalysed by pyrroline-5-carboxylate reductase: Acel_0247.
* Hydroxyproline <=> L-1-Pyrroline-3-hydroxy-5-carboxylate. Hydroxyproline + NADP+ <=> L-1-Pyrroline-3-hydroxy-5-carboxylate + NADPH + H+ (R03293, EC 1.5.1.2). Catalysed by pyrroline-5-carboxylate reductase: Acel_0247.
* UMP <=> Uracil. UMP + Diphosphate <=> Uracil + 5-Phospho-alpha-D-ribose 1-diphosphate (R00966, EC 2.4.2.9). Catalysed by pyrimidine operon attenuation protein / uracil phosphoribosyltransferase: Acel_1302.
* Thiamin diphosphate <=> Thiamin monophosphate. Thiamin diphosphate + H2O <=> Thiamin monophosphate + Orthophosphate (R00615, EC 3.6.1.-). Catalysed by ribosome biogenesis GTPase / thiamine phosphate phosphatase: Acel_0534.
* Thiamin diphosphate <=> Thiamin triphosphate. Thiamin diphosphate + ADP <=> Thiamin triphosphate + AMP (R11319, EC 2.7.4.3). Catalysed by adenylate kinase: Acel_0327.
* Inositol 1-phosphate <=> myo-Inositol. Inositol 1-phosphate + H2O <=> myo-Inositol + Orthophosphate (R01185, EC 3.1.3.25). Catalysed by myo-inositol-1(or 4)-monophosphatase: Acel_1405.
* myo-Inositol <=> 2,4,6/3,5-Pentahydroxycyclohexanone. myo-Inositol + NAD+ <=> 2,4,6/3,5-Pentahydroxycyclohexanone + NADH + H+ (R01183, EC 1.1.1.18). Catalysed by myo-inositol 2-dehydrogenase / D-chiro-inositol 1-dehydrogenase: Acel_1805, Acel_1809, Acel_1814.
* 2,4,6/3,5-Pentahydroxycyclohexanone <=> 3D-3,5/4-Trihydroxycyclohexane-1,2-dione. 2,4,6/3,5-Pentahydroxycyclohexanone <=> 3D-3,5/4-Trihydroxycyclohexane-1,2-dione + H2O (R02782, EC 4.2.1.44). Catalysed by inosose dehydratase: Acel_1816.
* 3D-3,5/4-Trihydroxycyclohexane-1,2-dione <=> 5-Deoxy-D-glucuronate. 3D-3,5/4-Trihydroxycyclohexane-1,2-dione + H2O <=> 5-Deoxy-D-glucuronate (R08603, EC 3.7.1.22). Catalysed by 3D-(3,5/4)-trihydroxycyclohexane-1,2-dione acylhydrolase (decyclizing): Acel_1800.
* 5-Deoxy-D-glucuronate <=> 2-Deoxy-5-keto-D-gluconic acid (R08503, EC 5.3.1.30). Catalysed by 5-deoxy-glucuronate isomerase: Acel_1801.
* 1-Phosphatidyl-D-myo-inositol <=> Phosphatidyl-myo-inositol monomannoside. GDP-D-mannose + 1-Phosphatidyl-D-myo-inositol <=> GDP + Phosphatidyl-myo-inositol monomannoside (R12038, EC 2.4.1.345). Catalysed by phosphatidyl-myo-inositol alpha-mannosyltransferase: Acel_1353.
* Phosphatidyl-myo-inositol monomannoside <=> Triacylated phosphatidyl-myo-inositol monomannoside. Acyl-CoA + Phosphatidyl-myo-inositol monomannoside <=> CoA + Triacylated phosphatidyl-myo-inositol monomannoside (R12039, EC 2.3.1.265). Catalysed by phosphatidylinositol dimannoside acyltransferase: Acel_1354.
* Triacylated phosphatidyl-myo-inositol monomannoside <=> Triacylated phosphatidyl-myo-inositol dimannoside. GDP-D-mannose + Triacylated phosphatidyl-myo-inositol monomannoside <=> GDP + Triacylated phosphatidyl-myo-inositol dimannoside (R12041, EC 2.4.1.346). Catalysed by phosphatidyl-myo-inositol dimannoside synthase: Acel_0972.
* Phosphatidyl-myo-inositol monomannoside <=> Phosphatidyl-myo-inositol dimannoside. GDP-D-mannose + Phosphatidyl-myo-inositol monomannoside <=> GDP + Phosphatidyl-myo-inositol dimannoside (R12040, EC 2.4.1.346). Catalysed by phosphatidyl-myo-inositol dimannoside synthase: Acel_0972.
* Phosphatidyl-myo-inositol dimannoside <=> Triacylated phosphatidyl-myo-inositol dimannoside. Acyl-CoA + Phosphatidyl-myo-inositol dimannoside <=> CoA + Triacylated phosphatidyl-myo-inositol dimannoside (R12042, EC 2.3.1.265). Catalysed by phosphatidylinositol dimannoside acyltransferase: Acel_1354.
* 2-Polyprenyl-6-methoxy-1,4-benzoquinone <=> 2-Polyprenyl-3-methyl-6-methoxy-1,4-benzoquinone. 2-Polyprenyl-6-methoxy-1,4-benzoquinone + S-Adenosyl-L-methionine <=> 2-Polyprenyl-3-methyl-6-methoxy-1,4-benzoquinone + S-Adenosyl-L-homocysteine (R08774). Catalysed by demethylmenaquinone methyltransferase / 2-methoxy-6-polyprenyl-1,4-benzoquinol methylase: Acel_0265.
* Links Ubiquinol and Ubiquinone. 2 Ubiquinol + Oxygen + 4 H+ <=> 2 Ubiquinone + 2 H2O + 4 H+ (R11325, EC 7.1.1.7). Catalysed by cytochrome bd ubiquinol oxidase subunit I: Acel_0600; cytochrome bd ubiquinol oxidase subunit II: Acel_0599.
* meso-2,6-Diaminoheptanedioate <=> UDP-N-acetylmuramoyl-L-alanyl-gamma-D-glutamyl-meso-2,6-diaminopimelate. ATP + UDP-N-acetylmuramoyl-L-alanyl-D-glutamate + meso-2,6-Diaminoheptanedioate <=> ADP + Orthophosphate + UDP-N-acetylmuramoyl-L-alanyl-gamma-D-glutamyl-meso-2,6-diaminopimelate (R02788, EC 6.3.2.13). Catalysed by UDP-N-acetylmuramoyl-L-alanyl-D-glutamate--2,6-diaminopimelate ligase: Acel_1005.
* UDP-N-acetylmuramoyl-L-alanyl-gamma-D-glutamyl-meso-2,6-diaminopimelate <=> UDP-N-acetylmuramoyl-L-alanyl-D-glutamyl-6-carboxy-L-lysyl-D-alanyl-D-alanine. ATP + UDP-N-acetylmuramoyl-L-alanyl-gamma-D-glutamyl-meso-2,6-diaminopimelate + D-Alanyl-D-alanine <=> ADP + Orthophosphate + UDP-N-acetylmuramoyl-L-alanyl-D-glutamyl-6-carboxy-L-lysyl-D-alanyl-D-alanine (R04617, EC 6.3.2.10). Catalysed by UDP-N-acetylmuramoyl-tripeptide--D-alanyl-D-alanine ligase: Acel_1006.
* UDP-N-acetylmuramoyl-L-alanyl-D-glutamyl-6-carboxy-L-lysyl-D-alanyl-D-alanine <=> Undecaprenyl-diphospho-N-acetylmuramoyl-L-alanyl-D-glutamyl-meso-2,6-diaminopimeloyl-D-alanyl-D-alanine. UDP-N-acetylmuramoyl-L-alanyl-D-glutamyl-6-carboxy-L-lysyl-D-alanyl-D-alanine + di-trans,poly-cis-Undecaprenyl phosphate <=> UMP + Undecaprenyl-diphospho-N-acetylmuramoyl-L-alanyl-D-glutamyl-meso-2,6-diaminopimeloyl-D-alanyl-D-alanine (R05630, EC 2.7.8.13). Catalysed by phospho-N-acetylmuramoyl-pentapeptide-transferase: Acel_1007.
* Undecaprenyl-diphospho-N-acetylmuramoyl-L-alanyl-D-glutamyl-meso-2,6-diaminopimeloyl-D-alanyl-D-alanine <=> Undecaprenyl-diphospho-N-acetylmuramoyl-(N-acetylglucosamine)-L-alanyl-D-glutamyl-meso-2,6-diaminopimeloyl-D-alanyl-D-alanine. Undecaprenyl-diphospho-N-acetylmuramoyl-L-alanyl-D-glutamyl-meso-2,6-diaminopimeloyl-D-alanyl-D-alanine + UDP-N-acetyl-alpha-D-glucosamine <=> Undecaprenyl-diphospho-N-acetylmuramoyl-(N-acetylglucosamine)-L-alanyl-D-glutamyl-meso-2,6-diaminopimeloyl-D-alanyl-D-alanine + UDP (R05032, EC 2.4.1.227). Catalysed by UDP-N-acetylglucosamine--N-acetylmuramyl-(pentapeptide) pyrophosphoryl-undecaprenol N-acetylglucosamine transferase: Acel_1010.
* Sucrose <=> D-Glucose + D-Fructose. Sucrose + H2O <=> D-Fructose + D-Glucose (R00801, EC 3.2.1.26). Catalysed by beta-fructofuranosidase: Acel_1363.
* UDP-glucose <=> alpha,alpha'-Trehalose 6-phosphate. UDP-glucose + alpha-D-Glucose 6-phosphate <=> UDP + alpha,alpha'-Trehalose 6-phosphate (R02737, EC 2.4.1.15). Catalysed by trehalose 6-phosphate synthase: Acel_1953.
* alpha,alpha'-Trehalose 6-phosphate <=> alpha,alpha-Trehalose. alpha,alpha'-Trehalose 6-phosphate + H2O <=> alpha,alpha-Trehalose + Orthophosphate (R02778, EC 3.1.3.12). Catalysed by trehalose 6-phosphate phosphatase: Acel_0099.
* Cellulose <=> Cellobiose. Cellulose + H2O <=> Cellulose + Cellobiose (R02886, EC 3.2.1.91). Catalysed by cellulose 1,4-beta-cellobiosidase: Acel_0615.
* Cellobiose <=> D-Glucose. Cellobiose + H2O <=> 2 D-Glucose (R00306, EC 3.2.1.21). Catalysed by beta-glucosidase: Acel_1659; beta-glucosidase: Acel_0133.
